4-nitrophenol degradation II in an organism or community that the file does not name
Subsystem of C_difficile_630 (cumbof/muODE), a genome-scale metabolic model of an organism or community that the file does not name. It holds 3 reactions and 1 gene.

1. 3-oxoadipate:NAD+ oxidoreductase, EC 1.3.1.32
   H+ + NADH + Maleylacetate → NAD + 3-Oxoadipate  (cytosol)
   Genes: NC_009089_1_594
   KEGG R02988; MetaNetX MNXR107871

2. 3-oxoadipate:NADP+ oxidoreductase, EC 1.3.1.32
   H+ + NADPH + Maleylacetate → NADP + 3-Oxoadipate  (cytosol)
   Genes: NC_009089_1_594
   KEGG R02989; MetaNetX MNXR107872

3. maleylacetate reductase, EC 1.3.1.32
   H+ + NADH + 5-Methylmaleylacetate → NAD + 2-Methyl-3-oxoadipate  (cytosol)
   Genes: NC_009089_1_594